A KEGG organism pathway
Organism: Sorangium cellulosum So ce56 (Prokaryotes > Bacteria > Myxococcota > Sorangium)
Genes are placed on KEGG's reference pathway by orthology. The organism may not use every step.

Interactions and regulation (reference wiring, genes placed by orthology):
* Orthophosphate is linked to phoR1/sce0516 [phoR]/sce3423 [phoR] (relation type not given).
* phoR1/sce0516 [phoR]/sce3423 [phoR] activates phoB/sce5073 [phoB]/sce7574 [phoB] by phosphorylation.
* unnamed protein product induces expression of sce1629 [degP] group (sce1629 [degP], sce1673 [degP], sce5867 [degP], sce7222 [degP], sce7900 [degP]).
* Potassium cation activates kdpD.
* kdpD activates kdpE/sce1650 [kdpE] by phosphorylation.
* kdpE/sce1650 [kdpE] induces expression of kdpA, kdpB and kdpC.

Genes:
* sce0516: two-component sensor histidine kinase [K07636; EC 2.7.13.3]
* phoR1 (sce2947): phosphate sensory box histidine kinase PhoR [K07636; EC 2.7.13.3]
* sce3423: sensory box histidine kinase similar to PhoR [K07636; EC 2.7.13.3]
* phoB (sce2948): Phosphate regulon transcriptional regulatory protein phoB. [K07657]
* sce5073: DNA-binding response regulator [K07657]
* sce7574: two-component system response regulator [K07657]
* sce0799: putative alkaline phosphatase [K01113; EC 3.1.3.1]
* [EC:3.1.3.1]
* phoD (sce1179): putative alkaline phosphatase [K01113; EC 3.1.3.1]
* unnamed protein product (sce5883): Specificity unclear [K01113; EC 3.1.3.1]
* pstS (sce2946): phosphate ABC transporter, substrate-binding protein PstS [K02040]
* unnamed protein product (sce1727): Family membership [K07659]
* unnamed protein product (sce4826): Family membership [K07662]
* sce1629: Probable serine protease [K04771; EC 3.4.21.107]
* sce1673: Probable serine protease [K04771; EC 3.4.21.107]
* sce5867: Probable serine protease [K04771; EC 3.4.21.107]
* sce7222: serine protease, HtrA/DegQ/DegS family [K04771; EC 3.4.21.107]
* sce7900: hypothetical protein predicted by Glimmer/Critica [K04771; EC 3.4.21.107]
* sce2554: two-component system sensor protein [K07641; EC 2.7.13.3]
* sce8097: outer membrane efflux protein [K07796]
* sce8096: putative cation efflux system transmembrane protein [K07798]
* sce8095: probable cation efflux system transmembrane protein [K07787]
* sce0629: RNA polymerase sigma factor [K02405]
* sce1644: RNA polymerase sigma factor [K02405]
* sce5014: RNA polymerase sigma factor [K02405]
* sce6190: RNA polymerase sigma factor [K02405]
* kdpD (sce1355): sensor for high-affinity potassium transport system [K07646; EC 2.7.13.3]
* kdpE (sce1356): two component system transcriptional regulatory protein [K07667]
* sce1650: two-component response regulator [K07667]
* kdpA (sce1352): Potassium-transporting ATPase [K01546]
* kdpB (sce1353): Potassium-transporting ATPase [K01547; EC 7.2.2.6]
* kdpC (sce1354): Potassium-transporting ATPase [K01548]

The pathway described above: Two-component system - Sorangium cellulosum So ce56
KEGG pathway scl02020
Class: Environmental Information Processing > Signal transduction
